glycolysis V (Pyrococcus) in an organism or community that the file does not name
Subsystem of output_orthofinder_from_ec042 (PaulineGHG/aucomana), a genome-scale metabolic model of an organism or community that the file does not name. It holds 7 reactions and 10 genes.

1. enolase
   2-phospho-D-glycerate ⇌ H2O + phosphoenolpyruvate  (cytosol)
   Genes: UTI89_C3148

2. pyruvate kinase I
   phosphoenolpyruvate + ADP + H+ → pyruvate + ATP  (cytosol)
   Genes: (UTI89_C2058) or (UTI89_C1868)

3. phosphoenolpyruvate synthase (pyruvate, water dikinase (PEP synthase)
   H2O + ATP + pyruvate ⇌ 2 H+ + phosphate + phosphoenolpyruvate + AMP  (cytosol)
   Genes: UTI89_C1895

4. phosphoglycerate mutase 2
   2-phospho-D-glycerate ⇌ 3-phospho-D-glycerate  (cytosol)
   Genes: (UTI89_C4157) or (UTI89_C5168)

5. fructose-bisphosphate aldolase class 2
   β-D-fructose 1,6-bisphosphate ⇌ glycerone phosphate + D-glyceraldehyde 3-phosphate  (cytosol)
   Genes: (UTI89_C3308) or (UTI89_C2371)

6. triosephosphate isomerase
   D-glyceraldehyde 3-phosphate ⇌ glycerone phosphate  (cytosol)
   Genes: UTI89_C4503

7. glucose-6-phosphate isomerase
   D-glucopyranose 6-phosphate ⇌ β-D-fructofuranose 6-phosphate  (cytosol)
   Genes: UTI89_C4593

Genes: UTI89_C3148, UTI89_C4157, UTI89_C5168, UTI89_C3308, UTI89_C2371, UTI89_C2058, UTI89_C1868, UTI89_C1895, UTI89_C4593, UTI89_C4503